# Biosynthesis of nucleotide sugars - Thermococcus sp. 2319x1
KEGG pathway thv01250
Organism: Thermococcus sp. 2319x1 (Prokaryotes > Archaea > Methanobacteriota > Thermococcus)
Projected from a reference pathway through KEGG orthologs, so not all of it need apply to this organism.
Class: Pathway map

UDP-GlcNAc biosynthesis, prokaryotes, Fru-6P => UDP-GlcNAc (module M00909, complete in this genome)
Step 1: D-Fructose 6-phosphate => D-Glucosamine 6-phosphate. L-Glutamine + D-Fructose 6-phosphate <=> L-Glutamate + D-Glucosamine 6-phosphate (R00768, EC 2.6.1.16). Catalysed by glutamine---fructose-6-phosphate transaminase (isomerizing): ADU37_CDS03460, ADU37_CDS07280.
Step 2: D-Glucosamine 6-phosphate => alpha-D-Glucosamine 1-phosphate. alpha-D-Glucosamine 1-phosphate <=> D-Glucosamine 6-phosphate (R02060, EC 5.4.2.10). Catalysed by phosphoglucosamine mutase: ADU37_CDS01110.
Step 3: alpha-D-Glucosamine 1-phosphate => N-Acetyl-alpha-D-glucosamine 1-phosphate. Acetyl-CoA + alpha-D-Glucosamine 1-phosphate <=> CoA + N-Acetyl-alpha-D-glucosamine 1-phosphate (R05332, EC 2.3.1.157). Catalysed by UDP-N-acetylglucosamine diphosphorylase / glucose-1-phosphate thymidylyltransferase / UDP-N-acetylgalactosamine diphosphorylase / glucosamine-1-phosphate N-acetyltransferase / galactosamine-1-phosphate N-acetyltransferase: ADU37_CDS05730.
Step 4: N-Acetyl-alpha-D-glucosamine 1-phosphate => UDP-N-acetyl-alpha-D-glucosamine. UTP + N-Acetyl-alpha-D-glucosamine 1-phosphate <=> Diphosphate + UDP-N-acetyl-alpha-D-glucosamine (R00416, EC 2.7.7.23). Catalysed by UDP-N-acetylglucosamine diphosphorylase / glucose-1-phosphate thymidylyltransferase / UDP-N-acetylgalactosamine diphosphorylase / glucosamine-1-phosphate N-acetyltransferase / galactosamine-1-phosphate N-acetyltransferase: ADU37_CDS05730.

GDP-Man biosynthesis, Fru-6P => GDP-Man (module M01000, complete in this genome)
Step 1: D-Fructose 6-phosphate <=> D-Mannose 6-phosphate. D-Mannose 6-phosphate <=> D-Fructose 6-phosphate (R00772, EC 5.3.1.8). Catalysed by mannose-1-phosphate guanylyltransferase / mannose-6-phosphate isomerase: ADU37_CDS01890.
Step 2: D-Mannose 6-phosphate <=> D-Mannose 1-phosphate (R01818, EC 5.4.2.8). Catalysed by phosphomannomutase / phosphoglucomutase: ADU37_CDS01870, ADU37_CDS22560.
Step 3: D-Mannose 1-phosphate => GDP-mannose. GTP + D-Mannose 1-phosphate <=> Diphosphate + GDP-mannose (R00885, EC 2.7.7.13). Catalysed by mannose-1-phosphate guanylyltransferase: ADU37_CDS00680, ADU37_CDS04430; mannose-1-phosphate guanylyltransferase / mannose-6-phosphate isomerase: ADU37_CDS01890.

UDP-Gal biosynthesis, Gal => UDP-Gal (module M00554, complete in this genome)
Step 1: alpha-D-Galactose => alpha-D-Galactose 1-phosphate. ATP + alpha-D-Galactose <=> ADP + alpha-D-Galactose 1-phosphate (R01092, EC 2.7.1.6). Catalysed by galactokinase: ADU37_CDS05350.
Step 2: alpha-D-Galactose 1-phosphate => UDP-alpha-D-galactose. UDP-glucose + alpha-D-Galactose 1-phosphate <=> D-Glucose 1-phosphate + UDP-alpha-D-galactose (R00955, EC 2.7.7.12). Catalysed by UDPglucose--hexose-1-phosphate uridylyltransferase: ADU37_CDS05310.

UDP-ManNAcA biosynthesis, UDP-GlcNAc => UDP-ManNAcA (module M01014, complete in this genome)
Step 1: UDP-N-acetyl-alpha-D-glucosamine <=> UDP-N-acetyl-D-mannosamine (R00420, EC 5.1.3.14). Catalysed by UDP-N-acetylglucosamine 2-epimerase (non-hydrolysing): ADU37_CDS20560.
Step 2: UDP-N-acetyl-D-mannosamine => UDP-N-acetyl-D-mannosaminouronate. UDP-N-acetyl-D-mannosamine + 2 NAD+ + H2O <=> UDP-N-acetyl-D-mannosaminouronate + 2 NADH + 2 H+ (R03317, EC 1.1.1.336). Catalysed by UDP-N-acetyl-D-mannosaminuronic acid dehydrogenase: ADU37_CDS20570.

UDP-GalNAc biosynthesis, Fru-6P => UDP-GalNAc (module M01002, partly present)
Step 1: D-Fructose 6-phosphate => D-Glucosamine 6-phosphate. Reaction R00768 (ADU37_CDS03460, ADU37_CDS07280), as in step 1 of module M00909.
Step 2: D-Glucosamine 6-phosphate <=> D-Galactosamine 6-phosphate. Reaction R12220. No gene is listed for this step.
Step 3: D-Galactosamine 6-phosphate => alpha-D-Galactosamine 1-phosphate. Reaction R12221. No gene is listed for this step.
Step 4: alpha-D-Galactosamine 1-phosphate => N-Acetyl-alpha-D-galactosamine 1-phosphate. Acetyl-CoA + alpha-D-Galactosamine 1-phosphate <=> CoA + N-Acetyl-alpha-D-galactosamine 1-phosphate (R12242, EC 2.3.1.276). Catalysed by UDP-N-acetylglucosamine diphosphorylase / glucose-1-phosphate thymidylyltransferase / UDP-N-acetylgalactosamine diphosphorylase / glucosamine-1-phosphate N-acetyltransferase / galactosamine-1-phosphate N-acetyltransferase: ADU37_CDS05730.
Step 5: N-Acetyl-alpha-D-galactosamine 1-phosphate => UDP-N-acetyl-D-galactosamine. UTP + N-Acetyl-alpha-D-galactosamine 1-phosphate <=> Diphosphate + UDP-N-acetyl-D-galactosamine (R10183, EC 2.7.7.83). Catalysed by UDP-N-acetylglucosamine diphosphorylase / glucose-1-phosphate thymidylyltransferase / UDP-N-acetylgalactosamine diphosphorylase / glucosamine-1-phosphate N-acetyltransferase / galactosamine-1-phosphate N-acetyltransferase: ADU37_CDS05730.

Further reactions
* D-Glucose 1-phosphate => dTDP-glucose. dTTP + D-Glucose 1-phosphate <=> Diphosphate + dTDP-glucose (R02328, EC 2.7.7.24). Catalysed by glucose-1-phosphate thymidylyltransferase: ADU37_CDS21940; UDP-N-acetylglucosamine diphosphorylase / glucose-1-phosphate thymidylyltransferase / UDP-N-acetylgalactosamine diphosphorylase / glucosamine-1-phosphate N-acetyltransferase / galactosamine-1-phosphate N-acetyltransferase: ADU37_CDS05730.
* UDP-2-acetamido-3-amino-2,3-dideoxy-alpha-D-glucuronate => UDP-2,3-diacetamido-2,3-dideoxy-alpha-D-glucuronate. Acetyl-CoA + UDP-2-acetamido-3-amino-2,3-dideoxy-alpha-D-glucuronate <=> CoA + UDP-2,3-diacetamido-2,3-dideoxy-alpha-D-glucuronate (R10100, EC 2.3.1.201). Catalysed by UDP-2-acetamido-3-amino-2,3-dideoxy-glucuronate N-acetyltransferase: ADU37_CDS21880.
* alpha-D-Glucose 6-phosphate => D-Glucose 1-phosphate. D-Glucose 1-phosphate <=> alpha-D-Glucose 6-phosphate (R00959, EC 5.4.2.2). Catalysed by phosphomannomutase / phosphoglucomutase: ADU37_CDS01870, ADU37_CDS22560.
* UDP-glucose <=> UDP-alpha-D-galactose (R00291, EC 5.1.3.2). Catalysed by UDP-glucose 4-epimerase: ADU37_CDS21950.
* D-Fructose => D-Fructose 6-phosphate. ATP + D-Fructose <=> ADP + D-Fructose 6-phosphate (R00760, EC 2.7.1.4). Catalysed by fructokinase: ADU37_CDS02810.

Modules complete in this genome
* UDP-Gal biosynthesis, Gal => UDP-Gal (M00554)
* UDP-GlcNAc biosynthesis, prokaryotes, Fru-6P => UDP-GlcNAc (M00909)
* UDP-ManNAcA biosynthesis, UDP-GlcNAc => UDP-ManNAcA (M01014)
* GDP-Man biosynthesis, Fru-6P => GDP-Man (M01000)
